One subsystem of Path2Models BMID000000140316, a genome-scale metabolic model of Bartonella bacilliformis (strain ATCC 35685 / KC583): 1 reaction and 1 gene.
The model assigns no subsystems; reactions are grouped by the KEGG pathway of their KEGG reaction, so a group may be only a fragment of its pathway. Arrows are two-way because the pipeline did not curate directions.

reaction | equation | compartment | EC | gene rule | PMID
R05506 | CoA + 3-oxo-3-phenylpropionyl-CoA <-> acetyl-CoA(4-) + benzoyl-CoA | intracellular | 2.3.1.-, 2.3.1.16 | BARBAKC583_RS04510 [BARBAKC583_0933] | -

Subsystem: Ethylbenzene degradation